# Nucleotide metabolism - Mucilaginibacter gossypii
KEGG pathway mgos01232
Organism: Mucilaginibacter gossypii (Prokaryotes > Bacteria > Bacteroidota > Mucilaginibacter)
Projected from a reference pathway through KEGG orthologs, so not all of it need apply to this organism.
Class: Pathway map

Deoxyribonucleotide biosynthesis, ADP/GDP/CDP/UDP => dATP/dGTP/dCTP/dUTP (module M00053, complete in this genome)
(1) ADP => dADP. dADP + Thioredoxin disulfide + H2O <=> Thioredoxin + ADP (R02017, EC 1.17.4.1). Catalysed by ribonucleoside-diphosphate reductase alpha chain: DIU38_023365, DIU38_030655; ribonucleoside-diphosphate reductase beta chain: DIU38_030660.
(2) dADP <=> dATP. ATP + dADP <=> ADP + dATP (R01137, EC 2.7.4.6). Catalysed by nucleoside-diphosphate kinase: DIU38_022175.
(3) New starting compound: GDP => dGDP. dGDP + Thioredoxin disulfide + H2O <=> GDP + Thioredoxin (R02019, EC 1.17.4.1). Catalysed by ribonucleoside-diphosphate reductase alpha chain: DIU38_023365, DIU38_030655; ribonucleoside-diphosphate reductase beta chain: DIU38_030660.
(4) dGDP <=> dGTP. ATP + dGDP <=> ADP + dGTP (R01857, EC 2.7.4.6). Catalysed by nucleoside-diphosphate kinase: DIU38_022175.
(5) New starting compound: CDP => dCDP. dCDP + Thioredoxin disulfide + H2O <=> Thioredoxin + CDP (R02024, EC 1.17.4.1). Catalysed by ribonucleoside-diphosphate reductase alpha chain: DIU38_023365, DIU38_030655; ribonucleoside-diphosphate reductase beta chain: DIU38_030660.
(6) dCDP <=> dCTP. ATP + dCDP <=> ADP + dCTP (R02326, EC 2.7.4.6). Catalysed by nucleoside-diphosphate kinase: DIU38_022175.
(7) New starting compound: UDP <=> dUDP. dUDP + Thioredoxin disulfide + H2O <=> Thioredoxin + UDP (R02018, EC 1.17.4.1). Catalysed by ribonucleoside-diphosphate reductase alpha chain: DIU38_023365, DIU38_030655; ribonucleoside-diphosphate reductase beta chain: DIU38_030660.
(8) dUDP <=> dUTP. ATP + dUDP <=> ADP + dUTP (R02331, EC 2.7.4.6). Catalysed by nucleoside-diphosphate kinase: DIU38_022175.

Guanine ribonucleotide biosynthesis, IMP => GDP,GTP (module M00050, complete in this genome)
(1) IMP => Xanthosine 5'-phosphate. IMP + NAD+ + H2O <=> Xanthosine 5'-phosphate + NADH + H+ (R01130, EC 1.1.1.205). Catalysed by IMP dehydrogenase: guaB (DIU38_010305).
(2) Xanthosine 5'-phosphate => GMP. ATP + Xanthosine 5'-phosphate + Ammonia <=> AMP + Diphosphate + GMP (R01230, EC 6.3.5.2). Catalysed by GMP synthase (glutamine-hydrolysing): guaA (DIU38_000870). Alternatively: ATP + Xanthosine 5'-phosphate + L-Glutamine + H2O <=> AMP + Diphosphate + GMP + L-Glutamate (R01231, EC 6.3.5.2). Catalysed by GMP synthase (glutamine-hydrolysing): guaA.
(3) GMP <=> GDP. ATP + GMP <=> ADP + GDP (R00332, EC 2.7.4.8). Catalysed by guanylate kinase: DIU38_023505.
(4) GDP <=> GTP. ATP + GDP <=> ADP + GTP (R00330, EC 2.7.4.6). Catalysed by nucleoside-diphosphate kinase: DIU38_022175.

Pyrimidine ribonucleotide biosynthesis, UMP => UDP/UTP,CDP/CTP (module M00052, complete in this genome)
(1) UMP <=> UDP. ATP + UMP <=> ADP + UDP (R00158, EC 2.7.4.22). Catalysed by uridylate kinase: DIU38_031695.
(2) UDP <=> UTP. ATP + UDP <=> ADP + UTP (R00156, EC 2.7.4.6). Catalysed by nucleoside-diphosphate kinase: DIU38_022175.
(3) UTP => CTP. ATP + UTP + Ammonia <=> ADP + Orthophosphate + CTP (R00571, EC 6.3.4.2). Catalysed by CTP synthase: DIU38_014220. Alternatively: ATP + UTP + L-Glutamine + H2O <=> ADP + Orthophosphate + CTP + L-Glutamate (R00573, EC 6.3.4.2). Catalysed by CTP synthase: DIU38_014220.
(4) CTP <=> CDP. ATP + CDP <=> ADP + CTP (R00570, EC 2.7.4.6). Catalysed by nucleoside-diphosphate kinase: DIU38_022175.

Adenine ribonucleotide biosynthesis, IMP => ADP,ATP (module M00049, complete in this genome)
(1) IMP => N6-(1,2-Dicarboxyethyl)-AMP. GTP + IMP + L-Aspartate <=> GDP + Orthophosphate + N6-(1,2-Dicarboxyethyl)-AMP (R01135, EC 6.3.4.4). Catalysed by adenylosuccinate synthase: DIU38_001280.
(2) N6-(1,2-Dicarboxyethyl)-AMP => AMP. N6-(1,2-Dicarboxyethyl)-AMP <=> Fumarate + AMP (R01083, EC 4.3.2.2). Catalysed by adenylosuccinate lyase: purB (DIU38_012035).
(3) AMP <=> ADP. ATP + AMP <=> 2 ADP (R00127, EC 2.7.4.3). Catalysed by adenylate kinase: DIU38_020950.
(4) ADP <=> ATP. ATP + NDP <=> ADP + Nucleoside triphosphate (R00331, EC 2.7.4.6). Catalysed by nucleoside-diphosphate kinase: DIU38_022175.

Guanine ribonucleotide degradation, GMP => Urate (module M00959, complete in this genome)
(1) GMP => Guanosine. GMP + H2O <=> Guanosine + Orthophosphate (R01227, EC 3.1.3.5). Catalysed by 5'-nucleotidase: DIU38_019155; 5'-nucleotidase: DIU38_010255, DIU38_016460; 5'/3'-nucleotidase: surE (DIU38_027480).
(2) Guanosine <=> Guanine. Guanosine + Orthophosphate <=> Guanine + alpha-D-Ribose 1-phosphate (R02147, EC 2.4.2.1). Catalysed by purine-nucleoside phosphorylase: DIU38_019970; purine/pyrimidine-nucleoside phosphorylase: DIU38_005365.
(3) Guanine => Xanthine. Guanine + H2O <=> Xanthine + Ammonia (R01676, EC 3.5.4.3). Catalysed by guanine deaminase: DIU38_000555.
(4) Xanthine => Urate. Xanthine + NAD+ + H2O <=> Urate + NADH + H+ (R02103, EC 1.17.1.4). Catalysed by xanthine dehydrogenase YagR molybdenum-binding subunit: DIU38_004390; xanthine dehydrogenase YagS FAD-binding subunit: DIU38_004385; xanthine dehydrogenase YagT iron-sulfur-binding subunit: DIU38_004380.

Pyrimidine deoxyribonucleotide biosynthesis, UDP => dTTP (module M00938, partly present)
(1) UDP <=> dUDP. Reaction R02018 (DIU38_023365, DIU38_030655, DIU38_030660), as in step 7 of module M00053.
(2) dUDP <=> dUTP. Reaction R02331 (DIU38_022175), as in step 8 of module M00053.
(3) dUTP => dUMP. dUTP + H2O <=> dUMP + Diphosphate (R02100, EC 3.6.1.23). Catalysed by dUTP diphosphatase: DIU38_021315.
(4) dUMP => dTMP. dUMP + 5,10-Methylenetetrahydrofolate <=> Dihydrofolate + dTMP (R02101, EC 2.1.1.45). Catalysed by thymidylate synthase: DIU38_005000.
(5) dTMP => dTDP. Reaction R02094. No gene is listed for this step.
(6) dTDP <=> dTTP. ATP + dTDP <=> ADP + dTTP (R02093, EC 2.7.4.6). Catalysed by nucleoside-diphosphate kinase: DIU38_022175.

Adenine ribonucleotide degradation, AMP => Urate (module M00958, partly present)
(1) AMP => IMP. Reaction R00181. No gene is listed for this step.
(2) IMP => Inosine. IMP + H2O <=> Inosine + Orthophosphate (R01126, EC 3.1.3.5). Catalysed by 5'-nucleotidase: DIU38_019155; 5'-nucleotidase: DIU38_010255, DIU38_016460; 5'/3'-nucleotidase: surE.
(3) From the substrate of step 1: AMP => Adenosine. AMP + H2O <=> Adenosine + Orthophosphate (R00183, EC 3.1.3.5). Catalysed by 5'-nucleotidase: DIU38_019155; 5'-nucleotidase: DIU38_010255, DIU38_016460; 5'/3'-nucleotidase: surE.
(4) Adenosine => Inosine. Reaction R01560. No gene is listed for this step.
(5) Inosine <=> Hypoxanthine. Inosine + Orthophosphate <=> Hypoxanthine + alpha-D-Ribose 1-phosphate (R01863, EC 2.4.2.1). Catalysed by purine-nucleoside phosphorylase: DIU38_019970; purine/pyrimidine-nucleoside phosphorylase: DIU38_005365.
(6) Hypoxanthine => Xanthine. Hypoxanthine + NAD+ + H2O <=> Xanthine + NADH + H+ (R01768, EC 1.17.1.4). Catalysed by xanthine dehydrogenase YagR molybdenum-binding subunit: DIU38_004390; xanthine dehydrogenase YagS FAD-binding subunit: DIU38_004385; xanthine dehydrogenase YagT iron-sulfur-binding subunit: DIU38_004380.
(7) Xanthine => Urate. Reaction R02103 (DIU38_004390, DIU38_004385, DIU38_004380), as in step 4 of module M00959.

Further reactions
AMP => Adenine. AMP + H2O <=> Adenine + D-Ribose 5-phosphate (R00182, EC 3.2.2.4). Catalysed by AMP nucleosidase: DIU38_014040.
Adenine <=> AMP. AMP + Diphosphate <=> Adenine + 5-Phospho-alpha-D-ribose 1-diphosphate (R00190, EC 2.4.2.7). Catalysed by adenine phosphoribosyltransferase: DIU38_020325.
Hypoxanthine => IMP. IMP + Diphosphate <=> Hypoxanthine + 5-Phospho-alpha-D-ribose 1-diphosphate (R01132, EC 2.4.2.8). Catalysed by hypoxanthine phosphoribosyltransferase: hpt (DIU38_026330).
dGTP => Deoxyguanosine. dGTP + H2O <=> Deoxyguanosine + Triphosphate (R01856, EC 3.1.5.1). Catalysed by dGTPase: DIU38_007580.
dGMP => Deoxyguanosine. dGMP + H2O <=> Deoxyguanosine + Orthophosphate (R01968, EC 3.1.3.5). Catalysed by 5'-nucleotidase: DIU38_019155; 5'-nucleotidase: DIU38_010255, DIU38_016460; 5'/3'-nucleotidase: surE.
Deoxyguanosine <=> Guanine. Deoxyguanosine + Orthophosphate <=> Guanine + 2-Deoxy-D-ribose 1-phosphate (R01969, EC 2.4.2.1). Catalysed by purine-nucleoside phosphorylase: DIU38_019970.
Guanine => GMP. GMP + Diphosphate <=> Guanine + 5-Phospho-alpha-D-ribose 1-diphosphate (R01229, EC 2.4.2.8). Catalysed by hypoxanthine phosphoribosyltransferase: hpt.
dGMP <=> dGDP. ATP + dGMP <=> ADP + dGDP (R02090, EC 2.7.4.8). Catalysed by guanylate kinase: DIU38_023505.
Uracil => UMP. UMP + Diphosphate <=> Uracil + 5-Phospho-alpha-D-ribose 1-diphosphate (R00966, EC 2.4.2.9). Catalysed by uracil phosphoribosyltransferase: DIU38_021455; pyrimidine operon attenuation protein / uracil phosphoribosyltransferase: pyrR (DIU38_017290), DIU38_019855.
UMP => Uridine. UMP + H2O <=> Uridine + Orthophosphate (R00963, EC 3.1.3.5). Catalysed by 5'-nucleotidase: DIU38_019155; 5'-nucleotidase: DIU38_010255, DIU38_016460; 5'/3'-nucleotidase: surE.
Uridine => UMP. ATP + Uridine <=> ADP + UMP (R00964, EC 2.7.1.48). Catalysed by uridine kinase: DIU38_015210.
Uridine => UMP. GTP + Uridine <=> GDP + UMP (R00968, EC 2.7.1.48). Catalysed by uridine kinase: DIU38_015210.
Uridine <=> Uracil. Uridine + Orthophosphate <=> Uracil + alpha-D-Ribose 1-phosphate (R01876, EC 2.4.2.2). Catalysed by purine/pyrimidine-nucleoside phosphorylase: DIU38_005365.
CMP => Cytidine. CMP + H2O <=> Cytidine + Orthophosphate (R00511, EC 3.1.3.5). Catalysed by 5'-nucleotidase: DIU38_019155; 5'-nucleotidase: DIU38_010255, DIU38_016460; 5'/3'-nucleotidase: surE.
Cytidine => CMP. ATP + Cytidine <=> ADP + CMP (R00513, EC 2.7.1.48). Catalysed by uridine kinase: DIU38_015210.
CMP <=> CDP. ATP + CMP <=> ADP + CDP (R00512, EC 2.7.4.25). Catalysed by CMP/dCMP kinase: DIU38_018470.
Cytidine => CMP. GTP + Cytidine <=> GDP + CMP (R00517, EC 2.7.1.48). Catalysed by uridine kinase: DIU38_015210.
Cytidine => Uridine. Cytidine + H2O <=> Uridine + Ammonia (R01878, EC 3.5.4.5). Catalysed by cytidine deaminase: DIU38_030035.
Cytidine <=> Cytosine. Cytidine + Orthophosphate <=> Cytosine + alpha-D-Ribose 1-phosphate (R02296, EC 2.4.2.2). Catalysed by purine/pyrimidine-nucleoside phosphorylase: DIU38_005365.
dCMP => dUMP. dCMP + H2O <=> dUMP + Ammonia (R01663, EC 3.5.4.12). Catalysed by dCMP deaminase: DIU38_018475.
dUMP => Deoxyuridine. dUMP + H2O <=> Deoxyuridine + Orthophosphate (R02102, EC 3.1.3.5). Catalysed by 5'-nucleotidase: DIU38_019155; 5'-nucleotidase: DIU38_010255, DIU38_016460; 5'/3'-nucleotidase: surE.
Deoxyuridine => dUMP. ATP + Deoxyuridine <=> ADP + dUMP (R02099, EC 2.7.1.21). Catalysed by thymidine kinase: DIU38_032600.
dCMP => Deoxycytidine. dCMP + H2O <=> Deoxycytidine + Orthophosphate (R01664, EC 3.1.3.5). Catalysed by 5'-nucleotidase: DIU38_019155; 5'-nucleotidase: DIU38_010255, DIU38_016460; 5'/3'-nucleotidase: surE.
Deoxycytidine => dCMP. ATP + Deoxycytidine <=> ADP + dCMP (R01666, EC 2.7.1.74). Catalysed by deoxyadenosine/deoxycytidine kinase: DIU38_014200.
dCMP <=> dCDP. ATP + dCMP <=> ADP + dCDP (R01665, EC 2.7.4.25). Catalysed by CMP/dCMP kinase: DIU38_018470.
Deoxycytidine => Deoxyuridine. Deoxycytidine + H2O <=> Deoxyuridine + Ammonia (R02485, EC 3.5.4.5). Catalysed by cytidine deaminase: DIU38_030035.
dCTP => dUTP. dCTP + H2O <=> dUTP + Ammonia (R02325, EC 3.5.4.13). Catalysed by dCTP deaminase: DIU38_029345.
dTMP => Thymidine. dTMP + H2O <=> Thymidine + Orthophosphate (R01569, EC 3.1.3.5). Catalysed by 5'-nucleotidase: DIU38_019155; 5'-nucleotidase: DIU38_010255, DIU38_016460; 5'/3'-nucleotidase: surE.
Thymidine => dTMP. ATP + Thymidine <=> ADP + dTMP (R01567, EC 2.7.1.21). Catalysed by thymidine kinase: DIU38_032600.
Thymidine <=> Thymine. Thymidine + Orthophosphate <=> Thymine + 2-Deoxy-D-ribose 1-phosphate (R01570, EC 2.4.2.2). Catalysed by purine/pyrimidine-nucleoside phosphorylase: DIU38_005365.
dTTP => dTMP. dTTP + H2O <=> dTMP + Diphosphate (R11323, EC 3.6.1.-). Catalysed by nucleoside triphosphate pyrophosphatase: maf (DIU38_014305).
Adenosine <=> Adenine. Adenosine + Orthophosphate <=> Adenine + alpha-D-Ribose 1-phosphate (R01561, EC 2.4.2.1). Catalysed by purine-nucleoside phosphorylase: DIU38_019970; purine/pyrimidine-nucleoside phosphorylase: DIU38_005365.
Xanthine => Xanthosine 5'-phosphate. Xanthosine 5'-phosphate + Diphosphate <=> Xanthine + 5-Phospho-alpha-D-ribose 1-diphosphate (R02142, EC 2.4.2.8). Catalysed by hypoxanthine phosphoribosyltransferase: hpt.
Xanthosine 5'-phosphate => Xanthosine. Xanthosine 5'-phosphate + H2O <=> Xanthosine + Orthophosphate (R02719, EC 3.1.3.5). Catalysed by 5'-nucleotidase: DIU38_019155; 5'-nucleotidase: DIU38_010255, DIU38_016460; 5'/3'-nucleotidase: surE.
Xanthosine <=> Xanthine. Xanthosine + Orthophosphate <=> Xanthine + alpha-D-Ribose 1-phosphate (R02297, EC 2.4.2.1). Catalysed by purine-nucleoside phosphorylase: DIU38_019970; purine/pyrimidine-nucleoside phosphorylase: DIU38_005365.
UTP => UMP. UTP + H2O <=> UMP + Diphosphate (R00662, EC 3.6.1.-). Catalysed by nucleoside triphosphate pyrophosphatase: maf.
CTP => CMP. CTP + H2O <=> CMP + Diphosphate (R00515, EC 3.6.1.-). Catalysed by nucleoside triphosphate pyrophosphatase: maf.
XTP => Xanthosine 5'-phosphate. XTP + H2O <=> Xanthosine 5'-phosphate + Diphosphate (R02720, EC 3.6.1.66). Catalysed by XTP/dITP diphosphohydrolase: DIU38_027255.
dIDP <=> dITP. ATP + dIDP <=> ADP + dITP (R03530, EC 2.7.4.6). Catalysed by nucleoside-diphosphate kinase: DIU38_022175.
dITP => 2'-Deoxyinosine 5'-phosphate. dITP + H2O <=> 2'-Deoxyinosine 5'-phosphate + Diphosphate (R03531, EC 3.6.1.66). Catalysed by XTP/dITP diphosphohydrolase: DIU38_027255.
2'-Deoxyinosine 5'-phosphate => Deoxyinosine. 2'-Deoxyinosine 5'-phosphate + H2O <=> Deoxyinosine + Orthophosphate (R12958, EC 3.1.3.5). Catalysed by 5'-nucleotidase: DIU38_019155; 5'-nucleotidase: DIU38_010255, DIU38_016460; 5'/3'-nucleotidase: surE.
Deoxyinosine <=> Hypoxanthine. Deoxyinosine + Orthophosphate <=> Hypoxanthine + 2-Deoxy-D-ribose 1-phosphate (R02748, EC 2.4.2.1). Catalysed by purine-nucleoside phosphorylase: DIU38_019970.
IDP <=> ITP. ATP + IDP <=> ADP + ITP (R00722, EC 2.7.4.6). Catalysed by nucleoside-diphosphate kinase: DIU38_022175.
dAMP <=> dADP. ATP + dAMP <=> ADP + dADP (R01547, EC 2.7.4.3). Catalysed by adenylate kinase: DIU38_020950.
dAMP => Deoxyadenosine. dAMP + H2O <=> Deoxyadenosine + Orthophosphate (R02088, EC 3.1.3.5). Catalysed by 5'-nucleotidase: DIU38_019155; 5'-nucleotidase: DIU38_010255, DIU38_016460; 5'/3'-nucleotidase: surE.
Deoxyadenosine => dAMP. ATP + Deoxyadenosine <=> ADP + dAMP (R02089, EC 2.7.1.76). Catalysed by deoxyadenosine/deoxycytidine kinase: DIU38_014200.
Deoxyadenosine <=> Adenine. Deoxyadenosine + Orthophosphate <=> Adenine + 2-Deoxy-D-ribose 1-phosphate (R02557, EC 2.4.2.1). Catalysed by purine-nucleoside phosphorylase: DIU38_019970.

Modules complete in this genome
Adenine ribonucleotide biosynthesis, IMP => ADP,ATP (M00049)
Guanine ribonucleotide biosynthesis, IMP => GDP,GTP (M00050)
Pyrimidine ribonucleotide biosynthesis, UMP => UDP/UTP,CDP/CTP (M00052)
Deoxyribonucleotide biosynthesis, ADP/GDP/CDP/UDP => dATP/dGTP/dCTP/dUTP (M00053)
Guanine ribonucleotide degradation, GMP => Urate (M00959)
